One subsystem of ecModel (SysBioChalmers/EnzymeConstrained_humanModels), a genome-scale metabolic model of Homo sapiens: 9 reactions and 3 genes.

1. 3- (4-Hydroxyphenyl-)Lactate Formation, EC 1.1.1.222, 1.1.1.237
   4-hydroxyphenylpyruvate + H+ + NADH -> NAD+ + 4-hydroxyphenyllactate  (mitochondria)

2. 4-Hydroxycinnamate Formation, EC 4.2.1.-
   4-hydroxyphenyllactate -> H2O + 4-coumarate  (mitochondria)

3. P-Coumaroyl Coenzyme A Formation, EC 6.2.1.12
   ATP + CoA + 4-coumarate -> AMP + PPi + 4-coumaroyl-CoA  (mitochondria)

4. 4-Hydroxybenzoyl Coenzyme A Formation
   CoA + H2O + NAD+ + 4-coumaroyl-CoA -> acetyl-CoA + H+ + NADH + 4-hydroxybenzoyl-CoA  (mitochondria)

5. 4-Hydroxybenzoate Formation, EC 3.1.2.23
   H2O + 4-hydroxybenzoyl-CoA -> 4-hydroxybenzoate + CoA + H+  (mitochondria)

6. Ubiquinone Biosynthesis Monooxgenase Coq6 (No1)
   2-methoxy-6-(all-trans-decaprenyl)phenol [mitochondria] + O2 [mitochondria] + 1.7147e-05 prot_Q9Y2Z9 [extracellular] -> H2O [mitochondria] + 2-Decaprenyl-6-Methoxy-1,4-Benzoquinone [mitochondria]
   Genes: COQ6

7. Ubiquinone Biosynthesis Methyltransferase Coq5
   SAM + 2-Decaprenyl-6-Methoxy-1,4-Benzoquinone -> H+ + SAH + 2-Decaprenyl-6-Methoxy-3-Methyl-1,4-Benzoquinone  (mitochondria)

8. Ubiquinone Biosynthesis Coq7 (No1)
   H+ [mitochondria] + NADPH [mitochondria] + O2 [mitochondria] + 2-Decaprenyl-6-Methoxy-3-Methyl-1,4-Benzoquinone [mitochondria] + 1.177e-05 prot_Q99807 [extracellular] -> H2O [mitochondria] + NADP+ [mitochondria] + 2-Decaprenyl-5-Hydroxy-6-Methoxy-3-Methyl-1,4-Benzoquinone [mitochondria]
   Genes: COQ7

9. Methyltransferase Coq3 (No1)
   SAM [mitochondria] + 2-Decaprenyl-5-Hydroxy-6-Methoxy-3-Methyl-1,4-Benzoquinone [mitochondria] + 3.1566e-06 prot_Q9NZJ6 [extracellular] -> H+ [mitochondria] + SAH [mitochondria] + ubiquinone [mitochondria]
   Genes: COQ3

Genes: COQ3, COQ6, COQ7

Subsystem: Ubiquinone synthesis